Biosynthesis of cofactors - Alcaligenes faecalis JQ135 (part 1 of 2)
KEGG pathway afq01240
Organism: Alcaligenes faecalis JQ135 (Prokaryotes > Bacteria > Betaproteobacteria > Alcaligenes)
The steps and any description are KEGG's general ones. This genome's genes are matched to them by orthology.
Class: Pathway map

[Heme biosynthesis, plants and bacteria, glutamate => heme (module M00121, complete in this genome)]
Step 1: L-Glutamate => L-Glutamyl-tRNA(Glu). tRNA(Glu) + L-Glutamate + ATP <=> L-Glutamyl-tRNA(Glu) + Diphosphate + AMP (R05578, EC 6.1.1.17). Catalysed by glutamyl-tRNA synthetase: AFA_15595.
Step 2: L-Glutamyl-tRNA(Glu) => (S)-4-Amino-5-oxopentanoate. L-Glutamyl-tRNA(Glu) + NADPH + H+ <=> (S)-4-Amino-5-oxopentanoate + tRNA(Glu) + NADP+ (R04109, EC 1.2.1.70). Catalysed by glutamyl-tRNA reductase: AFA_16690.
Step 3: (S)-4-Amino-5-oxopentanoate => 5-Aminolevulinate. 5-Aminolevulinate <=> (S)-4-Amino-5-oxopentanoate (R02272, EC 5.4.3.8). Catalysed by glutamate-1-semialdehyde 2,1-aminomutase: hemL (AFA_15745).
Step 4: 5-Aminolevulinate => Porphobilinogen. 2 5-Aminolevulinate <=> Porphobilinogen + 2 H2O (R00036, EC 4.2.1.24). Catalysed by porphobilinogen synthase: AFA_17945.
Step 5: Porphobilinogen => Hydroxymethylbilane. 4 Porphobilinogen + H2O <=> Hydroxymethylbilane + 4 Ammonia (R00084, EC 2.5.1.61). Catalysed by hydroxymethylbilane synthase: AFA_10980.
Step 6: Hydroxymethylbilane => Uroporphyrinogen III. Hydroxymethylbilane <=> Uroporphyrinogen III + H2O (R03165, EC 4.2.1.75). Catalysed by uroporphyrinogen-III synthase: AFA_10975.
Step 7: Uroporphyrinogen III => Coproporphyrinogen III. Uroporphyrinogen III <=> Coproporphyrinogen III + 4 CO2 (R03197, EC 4.1.1.37). Catalysed by uroporphyrinogen decarboxylase: AFA_01740.
Step 8: Coproporphyrinogen III => Protoporphyrinogen IX. Coproporphyrinogen III + Oxygen <=> Protoporphyrinogen IX + 2 CO2 + 2 H2O (R03220, EC 1.3.3.3). Catalysed by coproporphyrinogen III oxidase: AFA_12720. Alternatively: Coproporphyrinogen III + 2 S-Adenosyl-L-methionine <=> Protoporphyrinogen IX + 2 CO2 + 2 L-Methionine + 2 5'-Deoxyadenosine (R06895, EC 1.3.98.3). Catalysed by oxygen-independent coproporphyrinogen III oxidase: hemN (AFA_11110).
Step 9: Protoporphyrinogen IX => Protoporphyrin. Protoporphyrinogen IX + 3 Acceptor <=> Protoporphyrin + 3 Reduced acceptor (R12605, EC 1.3.99.-). Catalysed by protoporphyrinogen IX oxidase: AFA_12865.
Step 10: Protoporphyrin => Heme. Protoporphyrin + Fe2+ <=> Heme + 2 H+ (R00310, EC 4.98.1.1). Catalysed by protoporphyrin/coproporphyrin ferrochelatase: AFA_13770.

[Ubiquinone biosynthesis, prokaryotes, chorismate (+ polyprenyl-PP) => ubiquinol (module M00117, complete in this genome)]
Step 1: Chorismate <=> 4-Hydroxybenzoate. 4-Hydroxybenzoate + Pyruvate <=> Chorismate (R01302, EC 4.1.3.40). Catalysed by chorismate lyase: AFA_10540.
Step 2: 4-Hydroxybenzoate + all-trans-Polyprenyl diphosphate => 4-Hydroxy-3-polyprenylbenzoate. all-trans-Polyprenyl diphosphate + 4-Hydroxybenzoate <=> 4-Hydroxy-3-polyprenylbenzoate + Diphosphate (R05000, EC 2.5.1.39). Catalysed by 4-hydroxybenzoate polyprenyltransferase: AFA_17645.
Step 3: 4-Hydroxy-3-polyprenylbenzoate => 2-Polyprenylphenol. 2-Polyprenylphenol + CO2 <=> 4-Hydroxy-3-polyprenylbenzoate (R04985, EC 4.1.1.98). Catalysed by 4-hydroxy-3-polyprenylbenzoate decarboxylase: AFA_03345; flavin prenyltransferase: AFA_16670.
Step 4: 2-Polyprenylphenol => 2-Polyprenyl-6-hydroxyphenol. 2-Polyprenylphenol + NADPH + H+ + Oxygen <=> 2-Polyprenyl-6-hydroxyphenol + NADP+ + H2O (R08768, EC 1.14.13.240). Catalysed by 2-polyprenylphenol 6-hydroxylase: AFA_01390.
Step 5: 2-Polyprenyl-6-hydroxyphenol => 2-Polyprenyl-6-methoxyphenol. 2-Polyprenyl-6-hydroxyphenol + S-Adenosyl-L-methionine <=> 2-Polyprenyl-6-methoxyphenol + S-Adenosyl-L-homocysteine (R08769, EC 2.1.1.222). Catalysed by 2-polyprenyl-6-hydroxyphenyl methylase / 3-demethylubiquinone-9 3-methyltransferase: AFA_12015.
Step 6: 2-Polyprenyl-6-methoxyphenol => 2-Methoxy-6-all-trans-polyprenyl-1,4-benzoquinol. 2-Polyprenyl-6-methoxyphenol + Oxygen <=> 2-Methoxy-6-all-trans-polyprenyl-1,4-benzoquinol + H2O (R12658, EC 1.14.13.-). Catalysed by 2-octaprenyl-6-methoxyphenol hydroxylase: AFA_14430.
Step 7: 2-Methoxy-6-all-trans-polyprenyl-1,4-benzoquinol => 5-Methoxy-2-methyl-3-(all-trans-polyprenyl)benzene-1,4-diol. S-Adenosyl-L-methionine + 2-Methoxy-6-all-trans-polyprenyl-1,4-benzoquinol <=> S-Adenosyl-L-homocysteine + 5-Methoxy-2-methyl-3-(all-trans-polyprenyl)benzene-1,4-diol (R09737, EC 2.1.1.201). Catalysed by demethylmenaquinone methyltransferase / 2-methoxy-6-polyprenyl-1,4-benzoquinol methylase: AFA_16230.
Step 8: 5-Methoxy-2-methyl-3-(all-trans-polyprenyl)benzene-1,4-diol => 3-Demethylubiquinol. 5-Methoxy-2-methyl-3-(all-trans-polyprenyl)benzene-1,4-diol + Reduced acceptor + Oxygen <=> 3-Demethylubiquinol + Acceptor + H2O (R12067, EC 1.14.99.60). Catalysed by 3-demethoxyubiquinol 3-hydroxylase: AFA_02635.
Step 9: 3-Demethylubiquinol => Ubiquinol. S-Adenosyl-L-methionine + 3-Demethylubiquinol <=> S-Adenosyl-L-homocysteine + Ubiquinol (R12657, EC 2.1.1.64). Catalysed by 2-polyprenyl-6-hydroxyphenyl methylase / 3-demethylubiquinone-9 3-methyltransferase: AFA_12015.

[Siroheme biosynthesis, glutamyl-tRNA => siroheme (module M00846, complete in this genome)]
Step 1: L-Glutamyl-tRNA(Glu) => (S)-4-Amino-5-oxopentanoate. Reaction R04109 (AFA_16690), as in step 2 of module M00121.
Step 2: (S)-4-Amino-5-oxopentanoate => 5-Aminolevulinate. Reaction R02272 (hemL), as in step 3 of module M00121.
Step 3: 5-Aminolevulinate => Porphobilinogen. Reaction R00036 (AFA_17945), as in step 4 of module M00121.
Step 4: Porphobilinogen => Hydroxymethylbilane. Reaction R00084 (AFA_10980), as in step 5 of module M00121.
Step 5: Hydroxymethylbilane => Uroporphyrinogen III. Reaction R03165 (AFA_10975), as in step 6 of module M00121.
Step 6: Uroporphyrinogen III => Precorrin 2. 2 S-Adenosyl-L-methionine + Uroporphyrinogen III <=> 2 S-Adenosyl-L-homocysteine + Precorrin 2 (R03194, EC 2.1.1.107). Catalysed by uroporphyrin-III C-methyltransferase / precorrin-2 dehydrogenase / sirohydrochlorin ferrochelatase: AFA_11275, cobA (AFA_18200); uroporphyrin-III C-methyltransferase: cobA (AFA_11235).
Step 7: Precorrin 2 => Sirohydrochlorin. Precorrin 2 + NAD+ <=> Sirohydrochlorin + NADH + H+ (R03947, EC 1.3.1.76). Catalysed by uroporphyrin-III C-methyltransferase / precorrin-2 dehydrogenase / sirohydrochlorin ferrochelatase: AFA_11275, cobA.
Step 8: Sirohydrochlorin => Siroheme. Siroheme + 2 H+ <=> Fe2+ + Sirohydrochlorin (R02864, EC 4.99.1.4). Catalysed by uroporphyrin-III C-methyltransferase / precorrin-2 dehydrogenase / sirohydrochlorin ferrochelatase: AFA_11275, cobA.

[Ubiquinone biosynthesis, O2-independent, prokaryotes, chorismate (+ polyprenyl-PP) => ubiquinol (module M00989, complete in this genome)]
Step 1: Chorismate <=> 4-Hydroxybenzoate. Reaction R01302 (AFA_10540), as in step 1 of module M00117.
Step 2: 4-Hydroxybenzoate + all-trans-Polyprenyl diphosphate => 4-Hydroxy-3-polyprenylbenzoate. Reaction R05000 (AFA_17645), as in step 2 of module M00117.
Step 3: 4-Hydroxy-3-polyprenylbenzoate => 2-Polyprenylphenol. Reaction R04985 (AFA_03345, AFA_16670), as in step 3 of module M00117.
Step 4: 2-Polyprenylphenol => 2-Polyprenyl-6-hydroxyphenol. 2-Polyprenylphenol + Prephenate + Acceptor <=> 2-Polyprenyl-6-hydroxyphenol + Phenylpyruvate + CO2 + Reduced acceptor (R13439, EC 1.97.1.15). Catalysed by 2-(all-trans-polyprenyl)phenol 6-hydroxylase (prephenate) UbiU: AFA_01310; 2-(all-trans-polyprenyl)phenol 6-hydroxylase (prephenate) UbiV: AFA_01315.
Step 5: 2-Polyprenyl-6-hydroxyphenol => 2-Polyprenyl-6-methoxyphenol. Reaction R08769 (AFA_12015), as in step 5 of module M00117.
Step 6: 2-Polyprenyl-6-methoxyphenol => 2-Methoxy-6-all-trans-polyprenyl-1,4-benzoquinol. 2-Polyprenyl-6-methoxyphenol + Prephenate + Acceptor <=> 2-Methoxy-6-all-trans-polyprenyl-1,4-benzoquinol + Phenylpyruvate + CO2 + Reduced acceptor (R13440, EC 1.97.1.15). Catalysed by 2-(all-trans-polyprenyl)phenol 6-hydroxylase (prephenate) UbiU: AFA_01310; 2-(all-trans-polyprenyl)phenol 6-hydroxylase (prephenate) UbiV: AFA_01315.
Step 7: 2-Methoxy-6-all-trans-polyprenyl-1,4-benzoquinol => 5-Methoxy-2-methyl-3-(all-trans-polyprenyl)benzene-1,4-diol. Reaction R09737 (AFA_16230), as in step 7 of module M00117.
Step 8: 5-Methoxy-2-methyl-3-(all-trans-polyprenyl)benzene-1,4-diol => 3-Demethylubiquinol. 5-Methoxy-2-methyl-3-(all-trans-polyprenyl)benzene-1,4-diol + Prephenate + Acceptor <=> 3-Demethylubiquinol + Phenylpyruvate + CO2 + Reduced acceptor (R13441, EC 1.97.1.15). Catalysed by 2-(all-trans-polyprenyl)phenol 6-hydroxylase (prephenate) UbiU: AFA_01310; 2-(all-trans-polyprenyl)phenol 6-hydroxylase (prephenate) UbiV: AFA_01315.
Step 9: 3-Demethylubiquinol => Ubiquinol. Reaction R12657 (AFA_12015), as in step 9 of module M00117.

[Pyrimidine ribonucleotide biosynthesis, UMP => UDP/UTP,CDP/CTP (module M00052, complete in this genome)]
Step 1: UMP <=> UDP. ATP + UMP <=> ADP + UDP (R00158, EC 2.7.4.22). Catalysed by uridylate kinase: AFA_10215.
Step 2: UDP <=> UTP. ATP + UDP <=> ADP + UTP (R00156, EC 2.7.4.6). Catalysed by nucleoside-diphosphate kinase: AFA_11600.
Step 3: UTP => CTP. ATP + UTP + Ammonia <=> ADP + Orthophosphate + CTP (R00571, EC 6.3.4.2). Catalysed by CTP synthase: pyrG (AFA_12925). Alternatively: ATP + UTP + L-Glutamine + H2O <=> ADP + Orthophosphate + CTP + L-Glutamate (R00573, EC 6.3.4.2). Catalysed by CTP synthase: pyrG.
Step 4: CTP <=> CDP. ATP + CDP <=> ADP + CTP (R00570, EC 2.7.4.6). Catalysed by nucleoside-diphosphate kinase: AFA_11600.

[NAD biosynthesis, aspartate => quinolinate => NAD (module M00115, complete in this genome)]
Step 1: L-Aspartate => Iminoaspartate. L-Aspartate + Oxygen <=> Iminoaspartate + Hydrogen peroxide (R00481, EC 1.4.3.16). Catalysed by L-aspartate oxidase: nadB (AFA_08400).
Step 2: Iminoaspartate => Quinolinate. Quinolinate + 2 H2O + Orthophosphate <=> Iminoaspartate + Glycerone phosphate (R04292, EC 2.5.1.72). Catalysed by quinolinate synthase: AFA_08405.
Step 3: Quinolinate => Nicotinate D-ribonucleotide. Nicotinate D-ribonucleotide + Diphosphate + CO2 <=> Quinolinate + 5-Phospho-alpha-D-ribose 1-diphosphate (R03348, EC 2.4.2.19). Catalysed by nicotinate-nucleotide pyrophosphorylase (carboxylating): AFA_06100.
Step 4: Nicotinate D-ribonucleotide => Deamino-NAD+. ATP + Nicotinate D-ribonucleotide <=> Diphosphate + Deamino-NAD+ (R03005, EC 2.7.7.18). Catalysed by nicotinate-nucleotide adenylyltransferase: nadD (AFA_12725).
Step 5: Deamino-NAD+ => NAD+. ATP + Deamino-NAD+ + Ammonia <=> AMP + Diphosphate + NAD+ (R00189, EC 6.3.1.5). Catalysed by NAD+ synthase: AFA_02115.

[Coenzyme A biosynthesis, pantothenate => CoA (module M00120, complete in this genome)]
Step 1: Pantothenate => D-4'-Phosphopantothenate. ATP + Pantothenate <=> ADP + D-4'-Phosphopantothenate (R03018, EC 2.7.1.33). Catalysed by type III pantothenate kinase: AFA_01210.
Step 2: D-4'-Phosphopantothenate => (R)-4'-Phosphopantothenoyl-L-cysteine. CTP + D-4'-Phosphopantothenate + L-Cysteine <=> CMP + Diphosphate + (R)-4'-Phosphopantothenoyl-L-cysteine (R04231, EC 6.3.2.5). Catalysed by phosphopantothenoylcysteine decarboxylase / phosphopantothenate---cysteine ligase: AFA_07505.
Step 3: (R)-4'-Phosphopantothenoyl-L-cysteine => Pantetheine 4'-phosphate. (R)-4'-Phosphopantothenoyl-L-cysteine <=> Pantetheine 4'-phosphate + CO2 (R03269, EC 4.1.1.36). Catalysed by phosphopantothenoylcysteine decarboxylase / phosphopantothenate---cysteine ligase: AFA_07505.
Step 4: Pantetheine 4'-phosphate => Dephospho-CoA. ATP + Pantetheine 4'-phosphate <=> Diphosphate + Dephospho-CoA (R03035, EC 2.7.7.3). Catalysed by pantetheine-phosphate adenylyltransferase: AFA_14910.
Step 5: Dephospho-CoA => CoA. ATP + Dephospho-CoA <=> ADP + CoA (R00130, EC 2.7.1.24). Catalysed by dephospho-CoA kinase: AFA_16090.

[Biotin biosynthesis, pimeloyl-ACP/CoA => biotin (module M00123, complete in this genome)]
Step 1: Pimeloyl-[acyl-carrier protein] => 8-Amino-7-oxononanoate. Pimeloyl-[acyl-carrier protein] + L-Alanine <=> 8-Amino-7-oxononanoate + Acyl-carrier protein + CO2 (R10124, EC 2.3.1.47). Catalysed by 8-amino-7-oxononanoate synthase: AFA_04375.
Step 2: New starting compound: Pimeloyl-CoA => 8-Amino-7-oxononanoate. Pimeloyl-CoA + L-Alanine <=> 8-Amino-7-oxononanoate + CoA + CO2 (R03210, EC 2.3.1.47). Catalysed by 8-amino-7-oxononanoate synthase: AFA_04375.
Step 3: 8-Amino-7-oxononanoate => 7,8-Diaminononanoate. S-Adenosyl-L-methionine + 8-Amino-7-oxononanoate <=> S-Adenosyl-4-methylthio-2-oxobutanoate + 7,8-Diaminononanoate (R03231, EC 2.6.1.62). Catalysed by adenosylmethionine---8-amino-7-oxononanoate aminotransferase: bioA (AFA_04370).
Step 4: 7,8-Diaminononanoate => Dethiobiotin. ATP + 7,8-Diaminononanoate + CO2 <=> ADP + Orthophosphate + Dethiobiotin (R03182, EC 6.3.3.3). Catalysed by dethiobiotin synthetase: bioD (AFA_04365).
Step 5: Dethiobiotin => Biotin. Dethiobiotin + Sulfur donor + 2 S-Adenosyl-L-methionine + 2 e- + 2 H+ <=> Biotin + 2 L-Methionine + 2 5'-Deoxyadenosine (R01078, EC 2.8.1.6). Catalysed by biotin synthase: bioB (AFA_03135).

[Molybdenum cofactor biosynthesis, GTP => molybdenum cofactor (module M00880, complete in this genome)]
Step 1: GTP => (8S)-3',8-Cyclo-7,8-dihydroguanosine 5'-triphosphate. GTP + S-Adenosyl-L-methionine + Reduced acceptor <=> (8S)-3',8-Cyclo-7,8-dihydroguanosine 5'-triphosphate + 5'-Deoxyadenosine + L-Methionine + Acceptor (R09394, EC 4.1.99.22). Catalysed by GTP 3',8-cyclase: moaA (AFA_03060).
Step 2: (8S)-3',8-Cyclo-7,8-dihydroguanosine 5'-triphosphate => Precursor Z. (8S)-3',8-Cyclo-7,8-dihydroguanosine 5'-triphosphate + H2O <=> Precursor Z + Diphosphate (R11372, EC 4.6.1.17). Catalysed by cyclic pyranopterin monophosphate synthase: moaC (AFA_03090).
Step 3: Precursor Z => Molybdopterin. Precursor Z + 2 Thiocarboxy-[sulfur-carrier protein] <=> Molybdopterin + 2 Sulfur-carrier protein (R09395, EC 2.8.1.12). Catalysed by molybdopterin synthase catalytic subunit: AFA_03080.
Step 4: Molybdopterin => Adenylated molybdopterin. ATP + Molybdopterin <=> Diphosphate + Adenylated molybdopterin (R09726, EC 2.7.7.75). Catalysed by molybdopterin adenylyltransferase: moaB (AFA_03075); molybdopterin adenylyltransferase: AFA_03420.
Step 5: Adenylated molybdopterin => Molybdoenzyme molybdenum cofactor. Adenylated molybdopterin + Molybdate <=> Molybdoenzyme molybdenum cofactor + AMP + H2O (R09735, EC 2.10.1.1). Catalysed by molybdopterin molybdotransferase: AFA_03070.

[Adenine ribonucleotide biosynthesis, IMP => ADP,ATP (module M00049, complete in this genome)]
Step 1: IMP => N6-(1,2-Dicarboxyethyl)-AMP. GTP + IMP + L-Aspartate <=> GDP + Orthophosphate + N6-(1,2-Dicarboxyethyl)-AMP (R01135, EC 6.3.4.4). Catalysed by adenylosuccinate synthase: AFA_11530.
Step 2: N6-(1,2-Dicarboxyethyl)-AMP => AMP. N6-(1,2-Dicarboxyethyl)-AMP <=> Fumarate + AMP (R01083, EC 4.3.2.2). Catalysed by adenylosuccinate lyase: AFA_12545.
Step 3: AMP => ADP. ATP + AMP <=> 2 ADP (R00127, EC 2.7.4.3). Catalysed by adenylate kinase: AFA_07355.
Step 4: ADP => ATP. ATP + NDP <=> ADP + Nucleoside triphosphate (R00331, EC 2.7.4.6). Catalysed by nucleoside-diphosphate kinase: AFA_11600.

[Lipoic acid biosynthesis, plants and bacteria, octanoyl-ACP => dihydrolipoyl-E2/H (module M00881, complete in this genome)]
Step 1: Octanoyl-[acp] => [Lipoyl-carrier protein E2]-N6-octanoyl-L-lysine. Octanoyl-[acp] + Lipoyl-carrier protein E2 <=> [Lipoyl-carrier protein E2]-N6-octanoyl-L-lysine + Acyl-carrier protein (R12427, EC 2.3.1.181). Catalysed by lipoyl(octanoyl) transferase: AFA_01240.
Step 2: [Lipoyl-carrier protein E2]-N6-octanoyl-L-lysine => Enzyme N6-(dihydrolipoyl)lysine. [Lipoyl-carrier protein E2]-N6-octanoyl-L-lysine + [Fe-S] cluster scaffold protein carrying a [4Fe-4S]2+ cluster + 2 S-Adenosyl-L-methionine + 2 Reduced [2Fe-2S] ferredoxin + 8 H+ <=> Enzyme N6-(dihydrolipoyl)lysine + [Fe-S] cluster scaffold protein + 2 Hydrogen sulfide + 4 Fe2+ + 2 L-Methionine + 2 5'-Deoxyadenosine + 2 Oxidized [2Fe-2S] ferredoxin (R12423, EC 2.8.1.8). Catalysed by lipoyl synthase: lipA (AFA_01250).
Step 3: From the substrate of step 1: Octanoyl-[acp] => [Glycine cleavage system H]-N6-octanoyl-L-lysine. Octanoyl-[acp] + Glycine cleavage system H <=> [Glycine cleavage system H]-N6-octanoyl-L-lysine + Acyl-carrier protein (R12428, EC 2.3.1.181). Catalysed by lipoyl(octanoyl) transferase: AFA_01240.
Step 4: [Glycine cleavage system H]-N6-octanoyl-L-lysine => Dihydrolipoylprotein. [Glycine cleavage system H]-N6-octanoyl-L-lysine + [Fe-S] cluster scaffold protein carrying a [4Fe-4S]2+ cluster + 2 S-Adenosyl-L-methionine + 2 Reduced [2Fe-2S] ferredoxin + 8 H+ <=> Dihydrolipoylprotein + [Fe-S] cluster scaffold protein + 2 Hydrogen sulfide + 4 Fe2+ + 2 L-Methionine + 2 5'-Deoxyadenosine + 2 Oxidized [2Fe-2S] ferredoxin (R12424, EC 2.8.1.8). Catalysed by lipoyl synthase: lipA.

[Glutathione biosynthesis, glutamate => glutathione (module M00118, complete in this genome)]
Step 1: L-Glutamate => gamma-L-Glutamyl-L-cysteine. ATP + L-Glutamate + L-Cysteine <=> ADP + Orthophosphate + gamma-L-Glutamyl-L-cysteine (R00894, EC 6.3.2.2). Catalysed by glutamate---cysteine ligase: AFA_01815.
Step 2: gamma-L-Glutamyl-L-cysteine => Glutathione. ATP + gamma-L-Glutamyl-L-cysteine + Glycine <=> ADP + Orthophosphate + Glutathione (R00497, EC 6.3.2.3). Catalysed by glutathione synthase: AFA_08680.

[Pimeloyl-ACP biosynthesis, BioC-BioH pathway, malonyl-ACP => pimeloyl-ACP (module M00572, partly present)]
Step 1: Malonyl-[acyl-carrier protein] => Malonyl-[acp] methyl ester. S-Adenosyl-L-methionine + Malonyl-[acyl-carrier protein] <=> S-Adenosyl-L-homocysteine + Malonyl-[acp] methyl ester (R09543, EC 2.1.1.197). Catalysed by malonyl-CoA O-methyltransferase: AFA_16475.
Step 2: Malonyl-[acp] methyl ester => 3-Ketoglutaryl-[acp] methyl ester. Malonyl-[acp] methyl ester + Malonyl-[acyl-carrier protein] <=> 3-Ketoglutaryl-[acp] methyl ester + CO2 + Acyl-carrier protein (R10115, EC 2.3.1.179). Catalysed by 3-oxoacyl-[acyl-carrier-protein] synthase II: fabF (AFA_13110).
Step 3: 3-Ketoglutaryl-[acp] methyl ester => 3-Hydroxyglutaryl-[acp] methyl ester. 3-Ketoglutaryl-[acp] methyl ester + NADPH + H+ <=> 3-Hydroxyglutaryl-[acp] methyl ester + NADP+ (R10116, EC 1.1.1.100). Catalysed by 3-oxoacyl-[acyl-carrier protein] reductase: AFA_00325, fabG (AFA_03415), AFA_05295, AFA_06550, AFA_09120, AFA_10360, fabG (AFA_13120), AFA_17420.
Step 4: 3-Hydroxyglutaryl-[acp] methyl ester => Enoylglutaryl-[acp] methyl ester. 3-Hydroxyglutaryl-[acp] methyl ester <=> Enoylglutaryl-[acp] methyl ester + H2O (R10117, EC 4.2.1.59). Catalysed by 3-hydroxyacyl-[acyl-carrier-protein] dehydratase: fabZ (AFA_10170).
Step 5: Enoylglutaryl-[acp] methyl ester => Glutaryl-[acp] methyl ester. Enoylglutaryl-[acp] methyl ester + NADPH + H+ <=> Glutaryl-[acp] methyl ester + NADP+ (R10118, EC 1.3.1.10). Catalysed by enoyl-[acyl-carrier protein] reductase I: AFA_15225.
Step 6: Glutaryl-[acp] methyl ester => 3-Ketopimeloyl-[acp] methyl ester. Glutaryl-[acp] methyl ester + Malonyl-[acyl-carrier protein] <=> 3-Ketopimeloyl-[acp] methyl ester + CO2 + Acyl-carrier protein (R10119, EC 2.3.1.179). Catalysed by 3-oxoacyl-[acyl-carrier-protein] synthase II: fabF.
Step 7: 3-Ketopimeloyl-[acp] methyl ester => 3-Hydroxypimeloyl-[acp] methyl ester. 3-Ketopimeloyl-[acp] methyl ester + NADPH + H+ <=> 3-Hydroxypimeloyl-[acp] methyl ester + NADP+ (R10120, EC 1.1.1.100). Catalysed by 3-oxoacyl-[acyl-carrier protein] reductase: AFA_00325, fabG, AFA_05295, AFA_06550, AFA_09120, AFA_10360, AFA_17420.
Step 8: 3-Hydroxypimeloyl-[acp] methyl ester => Enoylpimeloyl-[acp] methyl ester. 3-Hydroxypimeloyl-[acp] methyl ester <=> Enoylpimeloyl-[acp] methyl ester + H2O (R10121, EC 4.2.1.59). Catalysed by 3-hydroxyacyl-[acyl-carrier-protein] dehydratase: fabZ.
Step 9: Enoylpimeloyl-[acp] methyl ester => Pimeloyl-[acyl-carrier protein] methyl ester. Enoylpimeloyl-[acp] methyl ester + NADPH + H+ <=> Pimeloyl-[acyl-carrier protein] methyl ester + NADP+ (R10122, EC 1.3.1.10). Catalysed by enoyl-[acyl-carrier protein] reductase I: AFA_15225.
Step 10: Pimeloyl-[acyl-carrier protein] methyl ester => Pimeloyl-[acyl-carrier protein]. Reaction R09725. No gene is listed for this step.

[Riboflavin biosynthesis, plants and bacteria, GTP => riboflavin/FMN/FAD (module M00125, partly present)]
Step 1: GTP => 2,5-Diamino-6-(5-phospho-D-ribosylamino)pyrimidin-4(3H)-one. GTP + 4 H2O <=> Formate + 2,5-Diamino-6-(5-phospho-D-ribosylamino)pyrimidin-4(3H)-one + 2 Orthophosphate (R00425, EC 3.5.4.25). Catalysed by GTP cyclohydrolase II: ribA (AFA_12500); 3,4-dihydroxy 2-butanone 4-phosphate synthase / GTP cyclohydrolase II: ribB (AFA_14885).
Step 2: 2,5-Diamino-6-(5-phospho-D-ribosylamino)pyrimidin-4(3H)-one => 5-Amino-6-(5'-phosphoribosylamino)uracil. 2,5-Diamino-6-(5-phospho-D-ribosylamino)pyrimidin-4(3H)-one + H2O <=> 5-Amino-6-(5'-phosphoribosylamino)uracil + Ammonia (R03459, EC 3.5.4.26). Catalysed by diaminohydroxyphosphoribosylaminopyrimidine deaminase / 5-amino-6-(5-phosphoribosylamino)uracil reductase: ribD (AFA_15480).
